Ubiquinone and other terpenoid-quinone biosynthesis in an organism or community that the file does not name
Subsystem of iANEO_SB607 (Midnighter/FROG), a genome-scale metabolic model of an organism or community that the file does not name. It holds 11 reactions and 11 genes.
The model file names no subsystems; reactions are grouped by the subsystem or pathway that their identifiers have in BiGG, VMH, KEGG or MetaCyc, so a group may be only a fragment of its pathway.

- 2-Oxoglutarate + L-Tyrosine <-> L-Glutamate + p-hydroxyphenylpyruvate in the cytosol. L-Tyrosine:2-oxoglutarate aminotransferase (EC 2.6.1.9, 2.6.1.1, 2.6.1.57, 2.6.1.5), encoded by CLNEO_07100 or CLNEO_13210 or CLNEO_19270 or CLNEO_23410.
- S-Adenosyl-L-methionine + 2-Octaprenyl-6-hydroxyphenol -> S-Adenosyl-homocysteine + H+ + 2-Octaprenyl-6-methoxyphenol in the cytosol. S-adenosyl-L-methionine:3-(all-trans-octaprenyl)benzene-1,2-diol 2-O-methyltransferase (EC 2.1.1.222), no gene assigned.
- S-Adenosyl-L-methionine + 2-Octaprenyl-6-methoxy-1,4-benzoquinone -> S-Adenosyl-homocysteine + H+ + 2-Octaprenyl-3-methyl-6-methoxy-1,4-benzoquinone in the cytosol. rxn03397_c0 (EC 2.1.1.201), encoded by CLNEO_03340 or CLNEO_04630 or CLNEO_23840 or CLNEO_28300.
- NADPH + O2 + H+ + 2-Octaprenyl-3-methyl-6-methoxy-1,4-benzoquinone -> H2O + NADP + 2-Octaprenyl-3-methyl-5-hydroxy-6-methoxy-1,4-benzoquinone in the cytosol. 2-Octaprenyl-3-methyl-6-methoxy-1,4-benzoquinone ,NADPH2:oxygen oxidoreductase (EC 1.14.13.-), no gene assigned.
- S-Adenosyl-L-methionine + 2-Octaprenyl-3-methyl-5-hydroxy-6-methoxy-1,4-benzoquinone -> S-Adenosyl-homocysteine + H+ + Ubiquinone-8 in the cytosol. 3-demethylubiquinone-9 3-o-methyltransferase (EC 2.1.1.64), encoded by CLNEO_18800 or CLNEO_23290.
- SHCHC -> H2O + Succinylbenzoate in the cytosol. (1R,6R)-6-hydroxy-2-succinylcyclohexa-2,4-diene-1-carboxylate hydrolyase (2-succinylbenzoate-forming) (EC 4.2.1.113), no gene assigned.
- ATP + CoA + Succinylbenzoate -> PPi + AMP + Succinylbenzoyl-CoA in the cytosol. O-Succinylbenzoate:CoA ligase (AMP-forming) (EC 6.2.1.26), encoded by CLNEO_13970.
- Succinylbenzoyl-CoA -> CoA + 1-4-Dihydroxy-2-naphthoate in the cytosol. O-Succinylbenzoyl-CoA 1,4-dihydroxy-2-naphthoate-lyase (EC 4.1.3.36), no gene assigned.
- 4-Hydroxybenzoate + Farnesylfarnesylgeraniol -> PPi + H+ + 3-Octaprenyl-4-hydroxybenzoate in the cytosol. all-trans-octaprenyl-diphosphate:4-hydroxybenzoate 3-octaprenyltransferase (EC 2.5.1.39, 2.5.1.-), no gene assigned.
- H+ + 3-Octaprenyl-4-hydroxybenzoate -> CO2 + 2-Octaprenylphenol in the cytosol. 3-octaprenyl-4-hydroxybenzoate carboxy-lyase (EC 4.1.1.-), no gene assigned.
- Chorismate -> Isochorismate in the cytosol. Chorismate hydroxymutase (EC 5.4.99.6, 5.4.4.2), no gene assigned.